Bifidobacterium dentium ATCC 27678 (cgj-tang/MAMBO_MCMC_run): Cell wall biosynthesis
Organism: Bifidobacterium dentium ATCC 27678
13 reactions and 5 genes.
The model file names no subsystems; reactions are grouped by the subsystem or pathway that their identifiers have in BiGG, VMH, KEGG or MetaCyc, so a group may be only a fragment of its pathway.

1. Peptidoglycan subunit synthesis
   Peptidoglycan polymer (n-1 subunits) + H+ + Undecaprenyl-diphospho-N-acetylmuramoyl-(N-acetylglucosamine)-L-ala-D-glu-meso-2,6-diaminopimeloyl-D-ala-D-ala => Peptidoglycan polymer (n subunits) + CO2 + Undecaprenyl diphosphate  (cytosol)
   Genes: 6666666.58910.peg.1183 or 6666666.58910.peg.488

2. myristoyl-lipoteichoic acid synthesis (n=24), linked, N-acetylglucosamine substituted, EC 2.7.8.-
   Myristoyllipoteichoic acid (n=24), linked, unsubstituted + 24 UDP-N-acetyl-alpha-D-glucosamine(2-) <=> 24 H+ + Myristoyllipoteichoic acid (n=24), linked, N-acetyl-D-glucosamine + 24 UDP  (cytosol)
   Genes: 6666666.58910.peg.132

3. palmitoyl-lipoteichoic acid synthesis (n=24), linked, N-acetylglucosamine substituted, EC 2.7.8.-
   Palmitoyllipoteichoic acid (n=24), linked, unsubstituted + 24 UDP-N-acetyl-alpha-D-glucosamine(2-) <=> 24 H+ + Palmitoyllipoteichoic acid (n=24), linked, N-acetyl-D-glucosamine + 24 UDP  (cytosol)
   Genes: 6666666.58910.peg.132

4. stearoyl-lipoteichoic acid synthesis (n=24), linked, N-acetylglucosamine substituted, EC 2.7.8.-
   Stearoyllipoteichoic acid (n=24), linked, unsubstituted + 24 UDP-N-acetyl-alpha-D-glucosamine(2-) <=> 24 H+ + Stearoyllipoteichoic acid (n=24), linked, N-acetyl-D-glucosamine + 24 UDP  (cytosol)
   Genes: 6666666.58910.peg.132

5. anteisopentadecanoyl-lipoteichoic acid synthesis (n=24), linked, N-acetylglucosamine substituted, EC 2.7.8.-
   Anteisopentadecanoyllipoteichoic acid (n=24), linked, unsubstituted + 24 UDP-N-acetyl-alpha-D-glucosamine(2-) <=> Anteisopentadecanoyllipoteichoic acid (n=24), linked, N-acetyl-D-glucosamine + 24 H+ + 24 UDP  (cytosol)
   Genes: 6666666.58910.peg.132

6. anteisoheptadecanoyl-lipoteichoic acid synthesis (n=24), linked, N-acetylglucosamine substituted, EC 2.7.8.-
   Anteisoheptadecanoyllipoteichoic acid (n=24), linked, unsubstituted + 24 UDP-N-acetyl-alpha-D-glucosamine(2-) <=> Anteisoheptadecanoyllipoteichoic acid (n=24), linked, N-acetyl-D-glucosamine + 24 H+ + 24 UDP  (cytosol)
   Genes: 6666666.58910.peg.132

7. isotetradecanoyl-lipoteichoic acid synthesis (n=24), linked, N-acetylglucosamine substituted, EC 2.7.8.-
   Isotetradecanoyllipoteichoic acid (n=24), linked, unsubstituted + 24 UDP-N-acetyl-alpha-D-glucosamine(2-) <=> 24 H+ + Isotetradecanoyllipoteichoic acid (n=24), linked, N-acetyl-D-glucosamine + 24 UDP  (cytosol)
   Genes: 6666666.58910.peg.132

8. isopentadecanoyl-lipoteichoic acid synthesis (n=24), linked, N-acetylglucosamine substituted, EC 2.7.8.-
   Isopentadecanoyllipoteichoic acid (n=24), linked, unsubstituted + 24 UDP-N-acetyl-alpha-D-glucosamine(2-) <=> 24 H+ + Isopentadecanoyllipoteichoic acid (n=24), linked, N-acetyl-D-glucosamine + 24 UDP  (cytosol)
   Genes: 6666666.58910.peg.132

9. isohexadecanoyl-lipoteichoic acid synthesis (n=24), linked, N-acetylglucosamine substituted, EC 2.7.8.-
   Isohexadecanoyllipoteichoic acid (n=24), linked, unsubstituted + 24 UDP-N-acetyl-alpha-D-glucosamine(2-) <=> 24 H+ + Isohexadecanoyllipoteichoic acid (n=24), linked, N-acetyl-D-glucosamine + 24 UDP  (cytosol)
   Genes: 6666666.58910.peg.132

10. isoheptadecanoyl-lipoteichoic acid synthesis (n=24), linked, N-acetylglucosamine substituted, EC 2.7.8.-
   Isoheptadecanoyllipoteichoic acid (n=24), linked, unsubstituted + 24 UDP-N-acetyl-alpha-D-glucosamine(2-) <=> 24 H+ + Isoheptadecanoyllipoteichoic acid (n=24), linked, N-acetyl-D-glucosamine + 24 UDP  (cytosol)
   Genes: 6666666.58910.peg.132

11. Teichoic acid D-alanine substituted export
   Peptidoglycan polymer (n-1 subunits) + Prenol-45n teichoic acid-alanine substituted <=> glycerol teichoic acid (n=45), linked, D-ala substituted + Undecaprenyl phosphate  (cytosol)
   Genes: 6666666.58910.peg.949 or 6666666.58910.peg.1528

12. Teichoic acid glucose substituted export
   Peptidoglycan polymer (n-1 subunits) + Prenol-45n teichoic acid-glucose substituted <=> glycerol teichoic acid (n=45), linked, glucose substituted + Undecaprenyl phosphate  (cytosol)
   Genes: 6666666.58910.peg.949 or 6666666.58910.peg.1528

13. Teichoic acid unsubstituted export
   Peptidoglycan polymer (n-1 subunits) + Prenol-45n teichoic acid <=> glycerol teichoic acid (n=45), linked, unsubstituted + Undecaprenyl phosphate  (cytosol)
   Genes: 6666666.58910.peg.949 or 6666666.58910.peg.1528

Genes: 6666666.58910.peg.1183, 6666666.58910.peg.488, 6666666.58910.peg.132, 6666666.58910.peg.949, 6666666.58910.peg.1528